Thiamine metabolism in Ehrlichia canis (strain Jake)
Subsystem of Path2Models BMID000000142003, a genome-scale metabolic model of Ehrlichia canis (strain Jake). It holds 9 reactions and 7 genes.
The model assigns no subsystems; reactions are grouped by the KEGG pathway of their KEGG reaction, so a group may be only a fragment of its pathway. Arrows are two-way because the pipeline did not curate directions.

- 2-iminoacetate <-> glycine in the intracellular. glycine oxidase (EC 1.4.3.19), encoded by Ecaj_0570.
- L-cysteine zwitterion + [Enzyme]-cysteine <-> L-alanine zwitterion + [Enzyme]-S-sulfanylcysteine in the intracellular. L-cysteine:[ThiI] sulfurtransferase (EC 2.8.1.7), encoded by Ecaj_0410.
- 2-Methyl-4-amino-5-hydroxymethylpyrimidine diphosphate + ADP <-> ATP + 4-amino-2-methyl-5-phosphonatomethylpyrimidine(2-) in the intracellular. ATP:4-amino-2-methyl-5-phosphomethylpyrimidine phosphotransferase (EC 2.7.4.7), encoded by Ecaj_0192.
- H(+) + ADP + 4-amino-2-methyl-5-phosphonatomethylpyrimidine(2-) <-> ATP + 4-amino-5-hydroxymethyl-2-methylpyrimidine in the intracellular. ATP:4-amino-5-hydroxymethyl-2-methylpyrimidine 5-phosphotransferase (EC 2.7.1.49), encoded by Ecaj_0192.
- 4-amino-5-hydroxymethyl-2-methylpyrimidine <-> 5-amino-1-(5-phosphonato-D-ribosyl)imidazol-3-ium in the intracellular. R03472, encoded by Ecaj_0278.
- H(+) + 2-Methyl-4-amino-5-hydroxymethylpyrimidine diphosphate + 4-methyl-5-(2-phosphonatooxyethyl)thiazole(2-) <-> diphosphate(3-) + thiamine(1+) monophosphate(2-) in the intracellular. 2-methyl-4-amino-5-hydroxymethylpyrimidine-diphosphate:4-methyl-5-(2-phosphoethyl)-thiazole 2-methyl-4-aminopyridine-5-methenyltransferase (EC 2.5.1.3), encoded by Ecaj_0208.
- diphosphate(3-) + C15813 <-> C15810 + ATP in the intracellular. ATP:[ThiS] adenylyltransferase (EC 2.7.7.73), encoded by Ecaj_0885.
- ATP + thiamine(1+) monophosphate(2-) <-> ADP + Thiamine diphosphate in the intracellular. ATP:thiamin-phosphate phosphotransferase (EC 2.7.4.16), encoded by Ecaj_0505.
- H2O + Thiamine diphosphate <-> H(+) + thiamine(1+) monophosphate(2-) + phosphate in the intracellular. Thiamin diphosphate phosphohydrolase (EC 3.6.1.15), encoded by Ecaj_0505.